SRR9274695.asm1 (Gibbons-Lab/2021_microbiome_course_data): Purine metabolism
Organism: an organism or community that the file does not name
11 reactions and 7 genes.
The model file names no subsystems; reactions are grouped by the subsystem or pathway that their identifiers have in BiGG, VMH, KEGG or MetaCyc, so a group may be only a fragment of its pathway.

- DGDP + H+ + Phosphoenolpyruvate => DGTP + Pyruvate in the cytosol. DGTP:pyruvate 2-O-phosphotransferase, cytosol (EC 2.7.1.40), encoded by k141_298_99.
- ATP + Reduced FMN => DATP + FMN C17H19N4O9P + H2O in the cytosol. ANTDR, encoded by k141_201_51.
- ADP + ATP + 4 H+ => P1,P3-Bis(5-adenosyl) triphosphate + Diphosphate in the cytosol. AP3S, encoded by k141_349_31.
- H2O + P1,P3-Bis(5-adenosyl) triphosphate => ADP + AMP + 5 H+ in the cytosol. TPHAP, no gene assigned.
- Allantoate + H2O <=> (-)-Ureidoglycolate + Urea in the cytosol. ATAH_1, no gene assigned.
- ATP + Deoxyguanosine => ADP + DGMP + H+ in the cytosol. Deoxyguanosine kinase (EC 2.7.1.113, 2.7.1.145, 2.7.1.74), encoded by k141_201_62.
- ATP + GTP + 6 H+ => AMP + PppGpp in the cytosol. GDPDPKE, encoded by k141_195_5.
- H2O + PppGpp => GTP + 7 H+ + Diphosphate in the cytosol. PPGPPDPE, encoded by k141_195_5.
- ATP + IDP <=> ADP + ITP in the cytosol. Nucleoside diphosphate kinase  ATPIDP (EC 2.7.4.6), encoded by k141_105_22 or k141_264_42.
- Reduced FMN + GTP => DGTP + FMN C17H19N4O9P + H2O in the cytosol. RNTR2_2, encoded by k141_201_51.
- DADP + H+ + Phosphoenolpyruvate => DATP + Pyruvate in the cytosol. DATP:pyruvate O2-phosphotransferase Purine metabolism EC:2.7.1.40, encoded by k141_298_99.